Glycine, serine and threonine metabolism - Wolbachia endosymbiont of Ceratosolen solmsi
KEGG pathway weno00260
Organism: Wolbachia endosymbiont of Ceratosolen solmsi (Prokaryotes > Bacteria > Alphaproteobacteria > Wolbachia)
Derived from the reference map by orthology, which does not show that the pathway is active here.
Only part of this genome's gene assignments is listed here.
Class: Metabolism > Amino acid metabolism

Reactions
* Dihydrolipoylprotein => Lipoylprotein. Dihydrolipoylprotein + NAD+ <=> Lipoylprotein + NADH + H+ (R03815, EC 1.8.1.4). Catalysed by dihydrolipoyl dehydrogenase: lpdA (HUB95_01955), lpdA (HUB95_04325).
* Glycine => 5-Aminolevulinate. Succinyl-CoA + Glycine <=> 5-Aminolevulinate + CoA + CO2 (R00830, EC 2.3.1.37). Catalysed by 5-aminolevulinate synthase: hemA (HUB95_05240).
